thymine degradation in an organism or community that the file does not name
Subsystem of filtered-Reactions.tbl (DriesClose/Validation-PaRMMoSaHN), a genome-scale metabolic model of an organism or community that the file does not name. It holds 3 reactions and 1 gene.

reaction | equation | compartment | EC | gene rule | PMID
rxn00720_c0: 5,6-Dihydrouracil:NADP+ oxidoreductase | NADP + Hydrouracil <=> H+ + NADPH + Uracil | cytosol | 1.3.1.2 | KDHFCO_06170 | -
rxn01028_c0: 5,6-Dihydrothymine:NADP+ oxidoreductase | NADP + Dihydrothymine <=> H+ + NADPH + Thymine | cytosol | 1.3.1.2 | KDHFCO_06170 | -
rxn11754_c0: 5,6-dihydro-5-fluorouracil:NADP+ 5-oxidoreductase | H+ + NADPH + 5-FU <=> NADP + 5-Fluorodihydrouracil | cytosol | 1.3.1.2 | KDHFCO_06170 | -